Metabolic pathways - Geitlerinema sp. PCC 7407 (part 4 of 4)
KEGG pathway gei01100
Organism: Geitlerinema sp. PCC 7407 (Prokaryotes > Bacteria > Cyanobacteriota > Geitlerinema)
The steps and any description are KEGG's general ones. This genome's genes are matched to them by orthology.
Only part of this genome's gene assignments is listed here.

[Further reactions]
  5'-Methylthioadenosine <=> 5'-S-Methyl-5'-thioinosine. 5'-Methylthioadenosine + H2O <=> 5'-S-Methyl-5'-thioinosine + Ammonia (R09660, EC 3.5.4.31). Catalysed by 5-methylthioadenosine/S-adenosylhomocysteine deaminase: GEI7407_1774.
  Phenylpyruvate <=> 2-Hydroxyphenylacetate. Phenylpyruvate + Oxygen <=> 2-Hydroxyphenylacetate + CO2 (R01372, EC 1.13.11.27). Catalysed by 4-hydroxyphenylpyruvate dioxygenase: GEI7407_0200.
  2-Phenylacetamide <=> Phenylacetic acid. 2-Phenylacetamide + H2O <=> Phenylacetic acid + Ammonia (R02540, EC 3.5.1.4). Catalysed by amidase: GEI7407_1337.
  Itaconate <=> Itaconyl-CoA. ATP + Itaconate + CoA <=> ADP + Orthophosphate + Itaconyl-CoA (R02404, EC 6.2.1.5). Catalysed by succinyl-CoA synthetase alpha subunit: GEI7407_0430; succinyl-CoA synthetase beta subunit: GEI7407_0429.
  D-Fructose 6-phosphate <=> D-Fructose 1,6-bisphosphate. Diphosphate + D-Fructose 6-phosphate <=> Orthophosphate + D-Fructose 1,6-bisphosphate (R00764, EC 2.7.1.90). Catalysed by ATP-dependent phosphofructokinase / diphosphate-dependent phosphofructokinase: GEI7407_2097.
  GTP <=> 3',5'-Cyclic GMP. GTP <=> 3',5'-Cyclic GMP + Diphosphate (R00434, EC 4.6.1.1). Catalysed by adenylate cyclase: GEI7407_0305, GEI7407_1376.
  Xanthosine 5'-phosphate <=> Xanthosine. Xanthosine 5'-phosphate + H2O <=> Xanthosine + Orthophosphate (R02719, EC 3.1.3.5). Catalysed by 5'/3'-nucleotidase: GEI7407_3179, GEI7407_3612.
  GTP <=> dGTP. dGTP + Thioredoxin disulfide + H2O <=> GTP + Thioredoxin (R02020, EC 1.17.4.2). Catalysed by ribonucleotide reductase, class II: GEI7407_0881.
  Deoxyguanosine <=> dGMP. dGMP + H2O <=> Deoxyguanosine + Orthophosphate (R01968, EC 3.1.3.5). Catalysed by 5'/3'-nucleotidase: GEI7407_3179, GEI7407_3612.
  Tetrahydrofolate <=> 10-Formyltetrahydrofolate. 10-Formyltetrahydrofolate + H2O <=> Formate + Tetrahydrofolate (R00944, EC 3.5.1.10). Catalysed by formyltetrahydrofolate deformylase: GEI7407_3603.
  Thiosulfate <=> Sulfite. Thiosulfate + Cyanide ion <=> Sulfite + Thiocyanate (R01931, EC 2.8.1.1). Catalysed by thiosulfate/3-mercaptopyruvate sulfurtransferase: GEI7407_3708.
  Adenosine <=> Adenine. Adenosine + Orthophosphate <=> Adenine + alpha-D-Ribose 1-phosphate (R01561, EC 2.4.2.1). Catalysed by purine-nucleoside/S-methyl-5'-thioadenosine phosphorylase / adenosine deaminase: GEI7407_0985.
  ATP <=> 3',5'-Cyclic AMP. ATP <=> 3',5'-Cyclic AMP + Diphosphate (R00089, EC 4.6.1.1). Catalysed by adenylate cyclase: GEI7407_0305, GEI7407_1376.
  ATP <=> dATP. dATP + Thioredoxin disulfide + H2O <=> ATP + Thioredoxin (R02014, EC 1.17.4.2). Catalysed by ribonucleotide reductase, class II: GEI7407_0881.
  dAMP <=> Deoxyadenosine. dAMP + H2O <=> Deoxyadenosine + Orthophosphate (R02088, EC 3.1.3.5). Catalysed by 5'/3'-nucleotidase: GEI7407_3179, GEI7407_3612.
  Deoxyadenosine <=> Deoxyinosine. Deoxyadenosine + H2O <=> Deoxyinosine + Ammonia (R02556, EC 3.5.4.4). Catalysed by adenosine deaminase: GEI7407_0238.
  3-Methyl-2-oxobutanoic acid <=> L-Valine. L-Valine + Pyruvate <=> 3-Methyl-2-oxobutanoic acid + L-Alanine (R01215, EC 2.6.1.66). Catalysed by valine--pyruvate aminotransferase: GEI7407_0827.
  D-Fructose <=> D-Fructose 6-phosphate. ATP + D-Fructose <=> ADP + D-Fructose 6-phosphate (R00760, EC 2.7.1.4). Catalysed by fructokinase: GEI7407_0334.
  D-Fructose 1-phosphate <=> Glycerone phosphate. D-Fructose 1-phosphate <=> Glycerone phosphate + D-Glyceraldehyde (R02568, EC 4.1.2.13). Catalysed by fructose-bisphosphate aldolase, class II: GEI7407_1229.
  beta-D-Glucose <=> beta-D-Glucose 6-phosphate. ATP + beta-D-Glucose <=> ADP + beta-D-Glucose 6-phosphate (R01600, EC 2.7.1.2). Catalysed by glucokinase: GEI7407_0906.
  CTP <=> CMP. CTP + H2O <=> CMP + Diphosphate (R00515, EC 3.6.1.-). Catalysed by nucleoside triphosphate pyrophosphatase: GEI7407_0472.
  CMP <=> Cytidine. CMP + H2O <=> Cytidine + Orthophosphate (R00511, EC 3.1.3.5). Catalysed by 5'/3'-nucleotidase: GEI7407_3179, GEI7407_3612.
  Uracil <=> Cytosine. Cytosine + H2O <=> Uracil + Ammonia (R00974, EC 3.5.4.1). Catalysed by cytosine/creatinine deaminase: GEI7407_0769, GEI7407_2091.
  CDP <=> CMP. ATP + CMP <=> ADP + CDP (R00512, EC 2.7.4.25). Catalysed by pantoate ligase / CMP/dCMP kinase: GEI7407_2826.
  CTP <=> dCTP. dCTP + Thioredoxin disulfide + H2O <=> CTP + Thioredoxin (R02022, EC 1.17.4.2). Catalysed by ribonucleotide reductase, class II: GEI7407_0881.
  dCTP <=> dUTP. dCTP + H2O <=> dUTP + Ammonia (R02325, EC 3.5.4.13). Catalysed by dCTP deaminase: GEI7407_3801.
  dUTP <=> UTP. dUTP + Thioredoxin disulfide + H2O <=> UTP + Thioredoxin (R02023, EC 1.17.4.2). Catalysed by ribonucleotide reductase, class II: GEI7407_0881.
  dUDP <=> dUMP. ATP + dUMP <=> ADP + dUDP (R02098, EC 2.7.4.9). Catalysed by dTMP kinase: GEI7407_2740.
  L-Serine <=> 5,10-Methylenetetrahydromethanopterin. L-Serine + 5,6,7,8-Tetrahydromethanopterin <=> 5,10-Methylenetetrahydromethanopterin + Glycine + H2O (R09099, EC 2.1.2.1). Catalysed by glycine hydroxymethyltransferase: GEI7407_0006.
  Heme <=> Heme O. Heme + H2O + trans,trans-Farnesyl diphosphate <=> Heme O + Diphosphate (R07411, EC 2.5.1.141). Catalysed by heme o synthase: GEI7407_0255.
  Heme O <=> Heme A. Heme O + H2O + 2 Acceptor <=> Heme A + 2 Reduced acceptor (R07412, EC 1.17.99.9). Catalysed by heme a synthase: GEI7407_0254.
  Hydroxyproline <=> L-1-Pyrroline-3-hydroxy-5-carboxylate. Hydroxyproline + NAD+ <=> L-1-Pyrroline-3-hydroxy-5-carboxylate + NADH + H+ (R03291, EC 1.5.1.2). Catalysed by pyrroline-5-carboxylate reductase: GEI7407_0937.
  Hydroxyproline <=> L-1-Pyrroline-3-hydroxy-5-carboxylate. Hydroxyproline + NADP+ <=> L-1-Pyrroline-3-hydroxy-5-carboxylate + NADPH + H+ (R03293, EC 1.5.1.2). Catalysed by pyrroline-5-carboxylate reductase: GEI7407_0937.
  UMP <=> UTP. UTP + H2O <=> UMP + Diphosphate (R00662, EC 3.6.1.-). Catalysed by nucleoside triphosphate pyrophosphatase: GEI7407_0472.
  UMP <=> Uridine. UMP + H2O <=> Uridine + Orthophosphate (R00963, EC 3.1.3.5). Catalysed by 5'/3'-nucleotidase: GEI7407_3179, GEI7407_3612.
  UMP <=> Uracil. UMP + Diphosphate <=> Uracil + 5-Phospho-alpha-D-ribose 1-diphosphate (R00966, EC 2.4.2.9). Catalysed by uracil phosphoribosyltransferase: GEI7407_3164; pyrimidine operon attenuation protein / uracil phosphoribosyltransferase: GEI7407_0110.
  Thiamin diphosphate <=> Thiamin monophosphate. Thiamin diphosphate + H2O <=> Thiamin monophosphate + Orthophosphate (R00615, EC 3.6.1.-). Catalysed by ribosome biogenesis GTPase / thiamine phosphate phosphatase: GEI7407_0382.
  2-Polyprenyl-6-methoxyphenol <=> 2-Polyprenyl-6-methoxy-1,4-benzoquinone. 2-Polyprenyl-6-methoxyphenol + Oxygen <=> 2-Polyprenyl-6-methoxy-1,4-benzoquinone + H2O (R08773, EC 1.14.13.-). Catalysed by 2-octaprenyl-6-methoxyphenol hydroxylase: GEI7407_0903.
  L-Aspartate 4-semialdehyde <=> L-Homocysteine. Hydrogen sulfide + L-Aspartate 4-semialdehyde + 2 Reduced ferredoxin + 2 H+ <=> L-Homocysteine + H2O + 2 Oxidized ferredoxin (R12505, EC 2.8.1.16). Catalysed by L-aspartate semialdehyde sulfurtransferase: GEI7407_3368; L-aspartate semialdehyde sulfurtransferase ferredoxin: GEI7407_1482, GEI7407_2064.
  meso-2,6-Diaminoheptanedioate <=> UDP-N-acetylmuramoyl-L-alanyl-gamma-D-glutamyl-meso-2,6-diaminopimelate. ATP + UDP-N-acetylmuramoyl-L-alanyl-D-glutamate + meso-2,6-Diaminoheptanedioate <=> ADP + Orthophosphate + UDP-N-acetylmuramoyl-L-alanyl-gamma-D-glutamyl-meso-2,6-diaminopimelate (R02788, EC 6.3.2.13). Catalysed by UDP-N-acetylmuramoyl-L-alanyl-D-glutamate--2,6-diaminopimelate ligase: GEI7407_3309.
  UDP-N-acetylmuramoyl-L-alanyl-gamma-D-glutamyl-meso-2,6-diaminopimelate <=> UDP-N-acetylmuramoyl-L-alanyl-D-glutamyl-6-carboxy-L-lysyl-D-alanyl-D-alanine. ATP + UDP-N-acetylmuramoyl-L-alanyl-gamma-D-glutamyl-meso-2,6-diaminopimelate + D-Alanyl-D-alanine <=> ADP + Orthophosphate + UDP-N-acetylmuramoyl-L-alanyl-D-glutamyl-6-carboxy-L-lysyl-D-alanyl-D-alanine (R04617, EC 6.3.2.10). Catalysed by UDP-N-acetylmuramoyl-tripeptide--D-alanyl-D-alanine ligase: GEI7407_3247.
  Sucrose <=> D-Glucose + D-Fructose. Sucrose + H2O <=> D-Fructose + D-Glucose (R00801, EC 3.2.1.20). Catalysed by alpha-glucosidase: GEI7407_0565.
  (Indol-3-yl)acetamide <=> Indole-3-acetate. (Indol-3-yl)acetamide + H2O <=> Indole-3-acetate + Ammonia (R03096, EC 3.5.1.4). Catalysed by amidase: GEI7407_1337.
  Formylanthranilate <=> Anthranilate. Formylanthranilate + H2O <=> Formate + Anthranilate (R00988, EC 3.5.1.9). Catalysed by arylformamidase: GEI7407_2144.
  3-Hydroxyanthranilate <=> Cinnavalininate. 2 3-Hydroxyanthranilate + 4 Oxygen <=> Cinnavalininate + 2 Superoxide + 2 Hydrogen peroxide + 2 H+ (R02670, EC 1.11.1.6). Catalysed by catalase: GEI7407_1834.
  Nicotinate D-ribonucleotide <=> Nicotinate D-ribonucleoside. Nicotinate D-ribonucleotide + H2O <=> Nicotinate D-ribonucleoside + Orthophosphate (R03346, EC 3.1.3.5). Catalysed by 5'/3'-nucleotidase: GEI7407_3179, GEI7407_3612.
  dCDP <=> dCMP. ATP + dCMP <=> ADP + dCDP (R01665, EC 2.7.4.25). Catalysed by pantoate ligase / CMP/dCMP kinase: GEI7407_2826.
  L-Alanine <=> D-Alanine (R00401, EC 5.1.1.1). Catalysed by alanine racemase: GEI7407_0057.
  4-Guanidinobutanamide <=> 4-Guanidinobutanoate. 4-Guanidinobutanamide + H2O <=> 4-Guanidinobutanoate + Ammonia (R03180, EC 3.5.1.4). Catalysed by amidase: GEI7407_1337.
  Indole <=> L-Tryptophan. L-Serine + Indole <=> L-Tryptophan + H2O (R00674, EC 4.2.1.20). Catalysed by tryptophan synthase alpha chain: GEI7407_0597; tryptophan synthase beta chain: GEI7407_0991.
  O-Phospho-L-serine <=> L-Cysteine. O-Phospho-L-serine + Hydrogen sulfide <=> L-Cysteine + Orthophosphate (R07274, EC 2.5.1.47). Catalysed by cysteine synthase: GEI7407_3067, GEI7407_3378.
  Tryptamine <=> Indole-3-acetaldehyde. Tryptamine + H2O + Oxygen <=> Indole-3-acetaldehyde + Ammonia + Hydrogen peroxide (R02173, EC 1.4.3.4). Catalysed by monoamine oxidase: GEI7407_3200.
  dTTP <=> dTMP. dTTP + H2O <=> dTMP + Diphosphate (R11323, EC 3.6.1.-). Catalysed by nucleoside triphosphate pyrophosphatase: GEI7407_0472.
  Thymidine <=> dTMP. dTMP + H2O <=> Thymidine + Orthophosphate (R01569, EC 3.1.3.5). Catalysed by 5'/3'-nucleotidase: GEI7407_3179, GEI7407_3612.
  Urea <=> HCO3-. Urea + 2 H2O <=> HCO3- + 2 Ammonia (R13420, EC 3.5.1.5). Catalysed by urease subunit alpha: GEI7407_2699; urease subunit beta: GEI7407_2698; urease subunit gamma: GEI7407_2697.
  HCO3- <=> CO2. HCO3- + H+ <=> CO2 + H2O (R10092, EC 4.2.1.1). Catalysed by carbonic anhydrase: GEI7407_2099, GEI7407_2631; carbonic anhydrase: GEI7407_2253.
  Starch <=> Dextrin. Starch <=> Dextrin + Maltose (R02112, EC 3.2.1.133). Catalysed by cyclomaltodextrinase / maltogenic alpha-amylase / neopullulanase: GEI7407_1360.
  Starch <=> Cyclomaltodextrin (R11260, EC 2.4.1.19). Catalysed by cyclomaltodextrin glucanotransferase: GEI7407_0132.
  Cyclomaltodextrin <=> Maltodextrin. Cyclomaltodextrin + H2O <=> Maltodextrin (R03122, EC 3.2.1.54). Catalysed by cyclomaltodextrinase / maltogenic alpha-amylase / neopullulanase: GEI7407_1360.
  Maltodextrin <=> Maltose. Maltodextrin + H2O <=> Maltose (R11262, EC 3.2.1.133). Catalysed by cyclomaltodextrinase / maltogenic alpha-amylase / neopullulanase: GEI7407_1360.
  Maltose <=> D-Glucose. Maltose + H2O <=> 2 D-Glucose (R00028, EC 3.2.1.20). Catalysed by alpha-glucosidase: GEI7407_0565.
  S-Adenosyl-L-homocysteine <=> S-Inosyl-L-homocysteine. S-Adenosyl-L-homocysteine + H2O <=> S-Inosyl-L-homocysteine + Ammonia (R00193, EC 3.5.4.28). Catalysed by 5-methylthioadenosine/S-adenosylhomocysteine deaminase: GEI7407_1774.
  L-Ornithine <=> L-Proline. L-Ornithine <=> L-Proline + Ammonia (R00671, EC 4.3.1.12). Catalysed by arginine dihydrolase / ornithine cyclodeaminase: GEI7407_1727.
  Tyramine <=> 4-Hydroxyphenylacetaldehyde. Tyramine + H2O + Oxygen <=> 4-Hydroxyphenylacetaldehyde + Ammonia + Hydrogen peroxide (R02382, EC 1.4.3.4). Catalysed by monoamine oxidase: GEI7407_3200.
  L-2,4-Diaminobutanoate <=> 1,3-Diaminopropane. L-2,4-Diaminobutanoate <=> 1,3-Diaminopropane + CO2 (R07650, EC 4.1.1.86). Catalysed by L-2,4-diaminobutyrate decarboxylase: GEI7407_1798.
  Reduced FMN <=> Prenylated FMNH2. Dimethylallyl phosphate + Reduced FMN <=> Prenylated FMNH2 + Orthophosphate (R11225, EC 2.5.1.129). Catalysed by flavin prenyltransferase: GEI7407_0669.
  S-(Hydroxymethyl)glutathione <=> S-Formylglutathione. S-(Hydroxymethyl)glutathione + NAD+ <=> S-Formylglutathione + NADH + H+ (R06983, EC 1.1.1.284). Catalysed by S-(hydroxymethyl)glutathione dehydrogenase / alcohol dehydrogenase: GEI7407_3451.
  S-Formylglutathione <=> Formate. S-Formylglutathione + H2O <=> Formate + Glutathione (R00527, EC 3.1.2.12). Catalysed by S-formylglutathione hydrolase: GEI7407_3449.
  Dopamine <=> 3,4-Dihydroxyphenylacetaldehyde. Dopamine + H2O + Oxygen <=> 3,4-Dihydroxyphenylacetaldehyde + Ammonia + Hydrogen peroxide (R04300, EC 1.4.3.4). Catalysed by monoamine oxidase: GEI7407_3200.
  3-Methoxytyramine <=> 3-Methoxy-4-hydroxyphenylacetaldehyde. 3-Methoxytyramine + H2O + Oxygen <=> 3-Methoxy-4-hydroxyphenylacetaldehyde + Hydrogen peroxide + Ammonia (R04890, EC 1.4.3.4). Catalysed by monoamine oxidase: GEI7407_3200.
  Propanoate <=> Propanoyl-CoA. ATP + Propanoate + CoA <=> AMP + Diphosphate + Propanoyl-CoA (R00925, EC 6.2.1.1). Catalysed by acetyl-CoA synthetase: GEI7407_3086.
  Propanoate <=> Propanoyl phosphate. ATP + Propanoate <=> ADP + Propanoyl phosphate (R01353, EC 2.7.2.1). Catalysed by acetate kinase: GEI7407_0479.
  D-Tagatose 6-phosphate <=> D-Tagatose 1,6-bisphosphate. D-Tagatose 6-phosphate + ATP <=> D-Tagatose 1,6-bisphosphate + ADP (R03236, EC 2.7.1.11). Catalysed by ATP-dependent phosphofructokinase / diphosphate-dependent phosphofructokinase: GEI7407_2097.
  5-Hydroxy-N-formylkynurenine <=> 5-Hydroxykynurenine. 5-Hydroxy-N-formylkynurenine + H2O <=> 5-Hydroxykynurenine + Formate (R04911, EC 3.5.1.9). Catalysed by arylformamidase: GEI7407_2144.
  L-Noradrenaline <=> 3,4-Dihydroxymandelaldehyde. L-Noradrenaline + H2O + Oxygen <=> 3,4-Dihydroxymandelaldehyde + Ammonia + Hydrogen peroxide (R02532, EC 1.4.3.4). Catalysed by monoamine oxidase: GEI7407_3200.
  3,4-Dihydroxymandelaldehyde <=> L-Adrenaline. L-Adrenaline + H2O + Oxygen <=> 3,4-Dihydroxymandelaldehyde + Methylamine + Hydrogen peroxide (R02919, EC 1.4.3.4). Catalysed by monoamine oxidase: GEI7407_3200.
  L-Metanephrine <=> 3-Methoxy-4-hydroxyphenylglycolaldehyde. L-Metanephrine + H2O + Oxygen <=> 3-Methoxy-4-hydroxyphenylglycolaldehyde + Hydrogen peroxide + Methylamine (R04894, EC 1.4.3.4). Catalysed by monoamine oxidase: GEI7407_3200.
  3,4-Dihydroxymandelaldehyde <=> 3,4-Dihydroxyphenylethyleneglycol. 3,4-Dihydroxyphenylethyleneglycol + NAD+ <=> 3,4-Dihydroxymandelaldehyde + NADH + H+ (R04880, EC 1.1.1.1). Catalysed by S-(hydroxymethyl)glutathione dehydrogenase / alcohol dehydrogenase: GEI7407_3451; acetaldehyde dehydrogenase / alcohol dehydrogenase: GEI7407_1921.
  L-Normetanephrine <=> 3-Methoxy-4-hydroxyphenylglycolaldehyde. L-Normetanephrine + H2O + Oxygen <=> 3-Methoxy-4-hydroxyphenylglycolaldehyde + Ammonia + Hydrogen peroxide (R04893, EC 1.4.3.4). Catalysed by monoamine oxidase: GEI7407_3200.
  Creatinine <=> Creatine. Creatinine + H2O <=> Creatine (R01884, EC 3.5.2.10). Catalysed by creatinine amidohydrolase: GEI7407_0662, GEI7407_2403.
  Creatinine <=> N-Methylhydantoin. Creatinine + H2O <=> N-Methylhydantoin + Ammonia (R02922, EC 3.5.4.21). Catalysed by cytosine/creatinine deaminase: GEI7407_0769, GEI7407_2091.
  L-Glutamate 5-semialdehyde <=> L-Glutamate. L-Glutamate 5-semialdehyde + NAD+ + H2O <=> L-Glutamate + NADH + H+ (R00245, EC 1.2.1.88). Catalysed by RHH-type transcriptional regulator, proline utilization regulon repressor / proline dehydrogenase / delta 1-pyrroline-5-carboxylate dehydrogenase: GEI7407_3561.
  3'-Phosphoadenylyl sulfate <=> Adenylyl sulfate. 3'-Phosphoadenylyl sulfate + H2O <=> Adenylyl sulfate + Orthophosphate (R00508, EC 3.1.3.7). Catalysed by 3'(2'), 5'-bisphosphate nucleotidase: GEI7407_0097.
  sn-Glycerol 3-phosphate <=> Glycerone phosphate. sn-Glycerol 3-phosphate + NAD+ <=> Glycerone phosphate + NADH + H+ (R00842, EC 1.1.1.94). Catalysed by glycerol-3-phosphate dehydrogenase (NAD(P)+): GEI7407_2226.
  sn-Glycerol 3-phosphate <=> Glycerone phosphate. sn-Glycerol 3-phosphate + NADP+ <=> Glycerone phosphate + NADPH + H+ (R00844, EC 1.1.1.94). Catalysed by glycerol-3-phosphate dehydrogenase (NAD(P)+): GEI7407_2226.
  sn-Glycerol 3-phosphate <=> Glycerol. ATP + Glycerol <=> ADP + sn-Glycerol 3-phosphate (R00847, EC 2.7.1.30). Catalysed by glycerol kinase: GEI7407_2221.
  1,2-Diacyl-sn-glycerol <=> Phosphatidate. ATP + 1,2-Diacyl-sn-glycerol <=> ADP + Phosphatidate (R02240, EC 2.7.1.107). Catalysed by diacylglycerol kinase (ATP): GEI7407_1686.
  3-(Methylthio)propanoate <=> 1,2-Dihydroxy-5-(methylthio)pent-1-en-3-one. 1,2-Dihydroxy-5-(methylthio)pent-1-en-3-one + Oxygen <=> 3-(Methylthio)propanoate + Formate + CO (R07363, EC 1.13.11.53). Catalysed by 1,2-dihydroxy-3-keto-5-methylthiopentene dioxygenase: GEI7407_0619.
  D-Glucose 6-phosphate <=> D-Glucose. ATP + D-Glucose <=> ADP + D-Glucose 6-phosphate (R00299, EC 2.7.1.2). Catalysed by glucokinase: GEI7407_0906.
  Cys-Gly <=> Glycine + L-Cysteine. Cys-Gly + H2O <=> L-Cysteine + Glycine (R00899, EC 3.4.11.1). Catalysed by leucyl aminopeptidase: GEI7407_0703.
  R-S-Cysteinylglycine <=> S-Substituted L-cysteine. R-S-Cysteinylglycine + H2O <=> S-Substituted L-cysteine + Glycine (R04951, EC 3.4.11.1). Catalysed by leucyl aminopeptidase: GEI7407_0703.
  Nitroalkane <=> Nitrite. Ethylnitronate + Oxygen + Reduced FMN <=> Acetaldehyde + Nitrite + FMN + H2O (R00025, EC 1.13.12.16). Catalysed by nitronate monooxygenase: GEI7407_2046.
  Peptide <=> L-Proline. Peptide + H2O <=> L-Proline + Peptide (R00135, EC 3.4.11.5). Catalysed by proline iminopeptidase: GEI7407_0982.
  4-Hydroxy-2-oxoglutarate <=> Glyoxylate. 4-Hydroxy-2-oxoglutarate <=> Pyruvate + Glyoxylate (R00470, EC 4.1.3.42). Catalysed by 2-dehydro-3-deoxyphosphogluconate aldolase / (4S)-4-hydroxy-2-oxoglutarate aldolase: GEI7407_3016.
  L-Asparagine <=> L-Aspartate. L-Asparagine + H2O <=> L-Aspartate + Ammonia (R00485, EC 3.5.1.1). Catalysed by L-asparaginase / beta-aspartyl-peptidase: GEI7407_1040.
  ITP <=> IDP. ATP + IDP <=> ADP + ITP (R00722, EC 2.7.4.6). Catalysed by nucleoside-diphosphate kinase: GEI7407_3012.
  Ethanol <=> Acetaldehyde. Ethanol + NAD+ <=> Acetaldehyde + NADH + H+ (R00754, EC 1.1.1.1). Catalysed by S-(hydroxymethyl)glutathione dehydrogenase / alcohol dehydrogenase: GEI7407_3451; acetaldehyde dehydrogenase / alcohol dehydrogenase: GEI7407_1921.
  ADP-ribose <=> D-Ribose 5-phosphate. ADP-ribose + H2O <=> AMP + D-Ribose 5-phosphate (R01054, EC 3.6.1.13, 3.6.1.-). Catalysed by ADP-ribose diphosphatase: GEI7407_3434, GEI7407_3697.
  Butanal <=> Butanoyl-CoA. Butanal + CoA + NAD+ <=> Butanoyl-CoA + NADH + H+ (R01172, EC 1.2.1.10). Catalysed by acetaldehyde dehydrogenase / alcohol dehydrogenase: GEI7407_1921.
  5-Methylcytosine <=> Thymine. 5-Methylcytosine + H2O <=> Thymine + Ammonia (R01411, EC 3.5.4.1). Catalysed by cytosine/creatinine deaminase: GEI7407_0769, GEI7407_2091.
  Deoxycytidine <=> dCMP. dCMP + H2O <=> Deoxycytidine + Orthophosphate (R01664, EC 3.1.3.5). Catalysed by 5'/3'-nucleotidase: GEI7407_3179, GEI7407_3612.
  N-Methylhistamine <=> Methylimidazole acetaldehyde. N-Methylhistamine + H2O + Oxygen <=> Methylimidazole acetaldehyde + Ammonia + Hydrogen peroxide (R04674, EC 1.4.3.4). Catalysed by monoamine oxidase: GEI7407_3200.
  Nicotinamide-beta-riboside <=> Nicotinamide D-ribonucleotide. Nicotinamide D-ribonucleotide + H2O <=> Nicotinamide-beta-riboside + Orthophosphate (R02323, EC 3.1.3.5). Catalysed by 5'/3'-nucleotidase: GEI7407_3179, GEI7407_3612.
  Deoxyuridine <=> dUMP. dUMP + H2O <=> Deoxyuridine + Orthophosphate (R02102, EC 3.1.3.5). Catalysed by 5'/3'-nucleotidase: GEI7407_3179, GEI7407_3612.
  3-Oxoacyl-[acyl-carrier protein] <=> (3R)-3-Hydroxyacyl-[acyl-carrier protein]. (3R)-3-Hydroxyacyl-[acyl-carrier protein] + NADP+ <=> 3-Oxoacyl-[acyl-carrier protein] + NADPH + H+ (R02767, EC 1.1.1.100). Catalysed by 3-oxoacyl-[acyl-carrier protein] reductase: GEI7407_2548.
  UDP-N-acetylmuramoyl-L-alanine <=> UDP-N-acetylmuramoyl-L-alanyl-D-glutamate. ATP + UDP-N-acetylmuramoyl-L-alanine + D-Glutamate <=> ADP + Orthophosphate + UDP-N-acetylmuramoyl-L-alanyl-D-glutamate (R02783, EC 6.3.2.9). Catalysed by UDP-N-acetylmuramoylalanine--D-glutamate ligase: GEI7407_0612.
  UDP-N-acetylmuramoyl-L-alanyl-gamma-D-glutamyl-L-lysine <=> UDPMurNAc(oyl-L-Ala-D-gamma-Glu-L-Lys-D-Ala-D-Ala). ATP + UDP-N-acetylmuramoyl-L-alanyl-gamma-D-glutamyl-L-lysine + D-Alanyl-D-alanine <=> ADP + Orthophosphate + UDPMurNAc(oyl-L-Ala-D-gamma-Glu-L-Lys-D-Ala-D-Ala) (R04573, EC 6.3.2.10). Catalysed by UDP-N-acetylmuramoyl-tripeptide--D-alanyl-D-alanine ligase: GEI7407_3247.
  5-Hydroxyindoleacetaldehyde <=> Serotonin. Serotonin + H2O + Oxygen <=> 5-Hydroxyindoleacetaldehyde + Ammonia + Hydrogen peroxide (R02908, EC 1.4.3.4). Catalysed by monoamine oxidase: GEI7407_3200.
  3-Mercaptolactate <=> Mercaptopyruvate. 3-Mercaptolactate + NAD+ <=> Mercaptopyruvate + NADH + H+ (R03104, EC 1.1.1.27). Catalysed by L-lactate dehydrogenase: GEI7407_1384.
  2-Carboxy-2,5-dihydro-5-oxofuran-2-acetate <=> 2-Oxo-2,3-dihydrofuran-5-acetate. 2-Carboxy-2,5-dihydro-5-oxofuran-2-acetate <=> 2-Oxo-2,3-dihydrofuran-5-acetate + CO2 (R03470, EC 4.1.1.44). Catalysed by 4-carboxymuconolactone decarboxylase: GEI7407_1860.
  3'-AMP <=> Adenosine. 3'-AMP + H2O <=> Adenosine + Orthophosphate (R01562, EC 3.1.3.6). Catalysed by 5'/3'-nucleotidase: GEI7407_3179, GEI7407_3612.
  3'-UMP <=> Uridine. 3'-UMP + H2O <=> Uridine + Orthophosphate (R01877, EC 3.1.3.6). Catalysed by 5'/3'-nucleotidase: GEI7407_3179, GEI7407_3612.
  Cyanate <=> Carbamate. Cyanate + H+ + HCO3- <=> CO2 + Carbamate (R03546, EC 4.2.1.104). Catalysed by cyanate lyase: GEI7407_2052.
  Carbamate <=> Carbamoyl phosphate. ATP + Carbamate <=> ADP + Carbamoyl phosphate (R01395, EC 6.3.5.5). Catalysed by carbamoyl-phosphate synthase large subunit: GEI7407_2763; carbamoyl-phosphate synthase small subunit: GEI7407_3790.
  L-Selenocysteine <=> L-Alanine + Hydrogen selenide. L-Selenocysteine + Reduced acceptor <=> Hydrogen selenide + L-Alanine + Acceptor (R03599, EC 4.4.1.16). Catalysed by cysteine desulfurase / selenocysteine lyase: GEI7407_2239.
  Aminoacetone <=> Methylglyoxal. Aminoacetone + H2O + Oxygen <=> Methylglyoxal + Ammonia + Hydrogen peroxide (R02529, EC 1.4.3.4). Catalysed by monoamine oxidase: GEI7407_3200.
  Glutaminyl-tRNA <=> L-Glutamyl-tRNA(Gln). Glutaminyl-tRNA + L-Glutamate + Orthophosphate + ADP <=> L-Glutamyl-tRNA(Gln) + L-Glutamine + ATP + H2O (R03905, EC 6.3.5.7). Catalysed by aspartyl-tRNA(Asn)/glutamyl-tRNA(Gln) amidotransferase subunit A: GEI7407_3797; aspartyl-tRNA(Asn)/glutamyl-tRNA(Gln) amidotransferase subunit B: GEI7407_3639; aspartyl-tRNA(Asn)/glutamyl-tRNA(Gln) amidotransferase subunit C: GEI7407_1292.
  3'-CMP <=> Cytidine. 3'-CMP + H2O <=> Cytidine + Orthophosphate (R02370, EC 3.1.3.6). Catalysed by 5'/3'-nucleotidase: GEI7407_3179, GEI7407_3612.
  5-Hydroxykynurenamine <=> 4,6-Dihydroxyquinoline. 5-Hydroxykynurenamine + H2O + Oxygen <=> 4,6-Dihydroxyquinoline + Ammonia + Hydrogen peroxide + H2O (R04908, EC 1.4.3.4). Catalysed by monoamine oxidase: GEI7407_3200.
  Selenohomocysteine <=> L-Selenomethionine. Selenohomocysteine + 5-Methyltetrahydropteroyltri-L-glutamate <=> L-Selenomethionine + Tetrahydropteroyltri-L-glutamate (R09365, EC 2.1.1.13). Catalysed by 5-methyltetrahydrofolate--homocysteine methyltransferase: GEI7407_0887.
  L-Selenomethionine <=> Selenomethionyl-tRNA(Met). ATP + L-Selenomethionine + tRNA(Met) <=> AMP + Diphosphate + Selenomethionyl-tRNA(Met) (R04773, EC 6.1.1.10). Catalysed by methionyl-tRNA synthetase: GEI7407_0706.
  Guanosine 3'-phosphate <=> Guanosine. Guanosine 3'-phosphate + H2O <=> Guanosine + Orthophosphate (R02148, EC 3.1.3.6). Catalysed by 5'/3'-nucleotidase: GEI7407_3179, GEI7407_3612.
  trans-3-Chloroallyl aldehyde <=> trans-3-Chloro-2-propene-1-ol. trans-3-Chloro-2-propene-1-ol + NAD+ <=> trans-3-Chloroallyl aldehyde + NADH + H+ (R05233, EC 1.1.1.1). Catalysed by S-(hydroxymethyl)glutathione dehydrogenase / alcohol dehydrogenase: GEI7407_3451; acetaldehyde dehydrogenase / alcohol dehydrogenase: GEI7407_1921.
  cis-3-Chloroallyl aldehyde <=> cis-3-Chloro-2-propene-1-ol. cis-3-Chloro-2-propene-1-ol + NAD+ <=> cis-3-Chloroallyl aldehyde + NADH + H+ (R05234, EC 1.1.1.1). Catalysed by S-(hydroxymethyl)glutathione dehydrogenase / alcohol dehydrogenase: GEI7407_3451; acetaldehyde dehydrogenase / alcohol dehydrogenase: GEI7407_1921.
  cis-2-Chloro-4-carboxymethylenebut-2-en-1,4-olide <=> 2-Chloromaleylacetate. cis-2-Chloro-4-carboxymethylenebut-2-en-1,4-olide + H2O <=> 2-Chloromaleylacetate (R05511, EC 3.1.1.45). Catalysed by carboxymethylenebutenolidase: GEI7407_0035.
  4-Fluoromuconolactone <=> 2-Maleylacetate. 4-Fluoromuconolactone + H2O <=> 2-Maleylacetate + Hydrofluoric acid (R08121, EC 3.1.1.45). Catalysed by carboxymethylenebutenolidase: GEI7407_0035.
  L-Allothreonine <=> L-2-Amino-3-oxobutanoic acid. L-Allothreonine + NADP+ <=> L-2-Amino-3-oxobutanoic acid + NADPH + H+ (R10851, EC 1.1.1.381). Catalysed by 3-hydroxy acid dehydrogenase / malonic semialdehyde reductase: GEI7407_2591.
  (S)-2-Aminobutanoate <=> 2-Oxobutanoate. (S)-2-Aminobutanoate + 2-Oxoglutarate <=> 2-Oxobutanoate + L-Glutamate (R10991, EC 2.6.1.42). Catalysed by branched-chain amino acid aminotransferase: GEI7407_2675, GEI7407_3019.
  gamma-L-Glutamyl-L-2-aminobutyrate <=> Ophthalmate. ATP + gamma-L-Glutamyl-L-2-aminobutyrate + Glycine <=> ADP + Orthophosphate + Ophthalmate (R10994, EC 6.3.2.3). Catalysed by glutathione synthase: GEI7407_1030.
  Acyl-[acyl-carrier protein] + Malonyl-[acyl-carrier protein] <=> 3-Oxoacyl-[acyl-carrier protein] + CO2 + Acyl-carrier protein (R02768, EC 2.3.1.179). Catalysed by 3-oxoacyl-[acyl-carrier-protein] synthase II: GEI7407_2975.

[Other genes on the map]
  GEI7407_2356: ATP synthase F0 subcomplex B' subunit [K02109]
  GEI7407_3509: Phycobilisome linker polypeptide [K02286]
  GEI7407_3502: Phycobilisome linker polypeptide [K02290]
  GEI7407_3682: peptidoglycan glycosyltransferase [K05515; EC 3.4.16.4]
  GEI7407_1282: D-Ala-D-Ala carboxypeptidase [K07260; EC 3.4.17.14]

[Modules complete in this genome]
  Lysine biosynthesis, DAP aminotransferase pathway, aspartate => lysine (M00527)
  Valine/isoleucine biosynthesis, pyruvate => valine / 2-oxobutanoate => isoleucine (M00019)
  Cysteine biosynthesis, serine => cysteine (M00021)
  Tryptophan biosynthesis, chorismate => tryptophan (M00023)
  Ornithine biosynthesis, glutamate => ornithine (M00028)
  De novo purine biosynthesis, PRPP + glutamine => IMP (M00048)
  Adenine ribonucleotide biosynthesis, IMP => ADP,ATP (M00049)
  Pyrimidine ribonucleotide biosynthesis, UMP => UDP/UTP,CDP/CTP (M00052)
  Polyamine biosynthesis, arginine => agmatine => putrescine => spermidine (M00133)
  NAD(P)H:quinone oxidoreductase, chloroplasts and cyanobacteria (M00145)
  Citrate cycle, first carbon oxidation, oxaloacetate => 2-oxoglutarate (M00010)
  Glycolysis, core module involving three-carbon compounds (M00002)
  Gluconeogenesis, oxaloacetate => fructose-6P (M00003)
  Glycolysis (Embden-Meyerhof pathway), glucose => pyruvate (M00001)
  Pentose phosphate pathway, non-oxidative phase, fructose-6P => ribose-5P (M00007)
  Proline biosynthesis, glutamate => proline (M00015)
  Threonine biosynthesis, aspartate => homoserine => threonine (M00018)
  Coenzyme A biosynthesis, pantothenate => CoA (M00120)
  Heme biosynthesis, plants and bacteria, glutamate => heme (M00121)
  C5 isoprenoid biosynthesis, non-mevalonate pathway (M00096)
  Glycine cleavage system (M00621)
  Assimilatory nitrate reduction, nitrate => ammonia (M00531)
  Isoleucine biosynthesis, threonine => 2-oxobutanoate => isoleucine (M00570)
  F-type ATPase, prokaryotes and chloroplasts (M00157)
  Leucine biosynthesis, 2-oxoisovalerate => 2-oxoisocaproate (M00432)
  Fatty acid biosynthesis, elongation (M00083)
  CAM (Crassulacean acid metabolism), dark (M00168)
  Pyruvate oxidation, pyruvate => acetyl-CoA (M00307)
  Phosphatidylcholine (PC) biosynthesis, PE => PC (M00091)
  Reductive pentose phosphate cycle (Calvin cycle) (M00165)
  Arginine biosynthesis, ornithine => arginine (M00844)
  dTDP-L-Rha biosynthesis, Glc-1P => dTDP-L-Rha (M00793)
  Glycogen biosynthesis, glucose-1P => glycogen/starch (M00854)
  Lipoic acid biosynthesis, plants and bacteria, octanoyl-ACP => dihydrolipoyl-E2/H (M00881)
  Proline degradation, proline => glutamate (M00970)
  UDP-GlcNAc biosynthesis, prokaryotes, Fru-6P => UDP-GlcNAc (M00909)
  UDP-MurNAc biosynthesis, Fru-6P => UDP-MurNAc (M00995)
  GDP-L-Fuc biosynthesis, GDP-Man => GDP-L-Fuc (M01016)
  PreQ1 biosynthesis, GTP => 7-Aminomethyl-7-deazaguanine (M00988)
  Ornithine-ammonia cycle (M00978)
  GDP-Man biosynthesis, Fru-6P => GDP-Man (M01000)
